Riboflavin metabolism in Porphyromonas gingivalis ATCC 33277
Subsystem of 431947.7 (emmamglass/PATHGENN), a genome-scale metabolic model of Porphyromonas gingivalis ATCC 33277. It holds 9 reactions and 7 genes.
The model file names no subsystems; reactions are grouped by the subsystem or pathway that their identifiers have in BiGG, VMH, KEGG or MetaCyc, so a group may be only a fragment of its pathway.
Identifiers like pgn:PGN_0267 are KEGG genes, often of other species, which seem to stand in for this genome's matching genes.

- 5-Amino-6--5-phosphoribitylaminouracil + NADP <-> NADPH + H+ + 5-Amino-6--5-phosphoribosylaminouracil in the cytosol. 5-Amino-6-(5-Phosphoribitylamino)Uracil:Nadp+ 1'-Oxidoreductase (EC 1.1.1.193), encoded by pgn:PGN_0267.
- H2O + 5-Amino-6--5-phosphoribitylaminouracil -> Phosphate + 4--1-D-Ribitylamino-5-aminouracil in the cytosol. 5-amino-6-(5-phosphoribitylamino)uracil phosphatase (EC 3.1.3.-, 3.1.3.104), encoded by pgn:PGN_0757.
- 4--1-D-Ribitylamino-5-aminouracil + 3-4-dihydroxy-2-butanone4-phosphate -> 2 H2O + Phosphate + H+ + 6-7-Dimethyl-8--1-D-ribityllumazine in the cytosol. 5-amino-6-(D-ribitylamino)uracil butanedionetransferase (EC 2.5.1.78), encoded by pgn:PGN_0901.
- 2 6-7-Dimethyl-8--1-D-ribityllumazine + H+ -> 4--1-D-Ribitylamino-5-aminouracil + Riboflavin in the cytosol. 6,7-Dimethyl-8-(1-D-ribityl)lumazine:6,7-dimethyl-8-(1-D-ribityl) (EC 2.5.1.9), encoded by pgn:PGN_0764.
- Riboflavin + ATP <-> ADP + FMN in the cytosol. ATP:riboflavin 5'-phosphotransferase (EC 2.7.1.26), encoded by pgn:PGN_0992 or sbr:SY1_23010.
- ATP + FMN -> FAD + PPi in the cytosol. ATP:FMN adenylyltransferase (EC 2.7.7.2), encoded by pgn:PGN_0992 or sbr:SY1_23010.
- D-Ribulose5-phosphate -> 3-4-dihydroxy-2-butanone4-phosphate + Formate + H+ in the cytosol. 3,4-Dihydroxy-2-butanone 4-phosphate synthase (EC 4.1.99.12), encoded by pgt:PGTDC60_1724.
- 3 H2O + GTP -> PPi + Formate + 3 H+ + 2,5-Diamino-6-(5'-phosphoribosylamino)-4-pyrimidineone in the cytosol. GTP 7,8-8,9-dihydrolase (diphosphate-forming) (EC 3.5.4.25), encoded by pgt:PGTDC60_1724.
- 2,5-Diamino-6-(5'-phosphoribosylamino)-4-pyrimidineone + H2O + H+ -> 5-Amino-6--5-phosphoribosylaminouracil + NH3 in the cytosol. 2,5-Diamino-6-hydroxy-4-(5-phosphoribosylamino)-pyrimidine 2-aminohydrolase (EC 3.5.4.26), encoded by pgn:PGN_0267.

Genes: pgn:PGN_0267, pgn:PGN_0992, sbr:SY1_23010, pgn:PGN_0764, pgn:PGN_0757, pgt:PGTDC60_1724, pgn:PGN_0901